Pathway: Glyoxylate and dicarboxylate metabolism - Roseateles sp. MS654
KEGG pathway roj00630
Organism: Roseateles sp. MS654 (Prokaryotes > Bacteria > Betaproteobacteria > Roseateles)
Derived from the reference map by orthology, which does not show that the pathway is active here.
Only part of this genome's gene assignments is listed here.
Class: Metabolism > Carbohydrate metabolism

Glyoxylate cycle (module M00012, complete in this genome)
(1) Acetyl-CoA + Oxaloacetate <=> Citrate. Citrate + CoA <=> Acetyl-CoA + H2O + Oxaloacetate (R00351, EC 2.3.3.1). Catalysed by citrate synthase: gltA (ACO228_08050).
(2) Citrate <=> cis-Aconitate. Citrate <=> cis-Aconitate + H2O (R01325, EC 4.2.1.3). Catalysed by aconitate hydratase 2 / 2-methylisocitrate dehydratase: acnB (ACO228_08110).
(3) cis-Aconitate <=> Isocitrate. Isocitrate <=> cis-Aconitate + H2O (R01900, EC 4.2.1.3). Catalysed by aconitate hydratase 2 / 2-methylisocitrate dehydratase: acnB.
(4) Isocitrate => Glyoxylate. Isocitrate <=> Succinate + Glyoxylate (R00479, EC 4.1.3.1). Catalysed by isocitrate/methylisocitrate lyase: aceA (ACO228_02855).
(5) Acetyl-CoA + Glyoxylate => (S)-Malate. Reaction R00472 or R00473 then R10612.
(6) (S)-Malate <=> Oxaloacetate. (S)-Malate + NAD+ <=> Oxaloacetate + NADH + H+ (R00342, EC 1.1.1.37). Catalysed by malate dehydrogenase: ACO228_08085.

Further reactions
* (R)-Methylmalonyl-CoA <=> Succinyl-CoA (R00833, EC 5.4.99.2). Catalysed by methylmalonyl-CoA mutase: scpA (ACO228_03915).
* 2-Phosphoglycolate => Glycolate. 2-Phosphoglycolate + H2O <=> Glycolate + Orthophosphate (R01334, EC 3.1.3.18). Catalysed by phosphoglycolate phosphatase: ACO228_13810.
* Glycolate + Oxygen <=> Glyoxylate + Hydrogen peroxide (R00475, EC 1.1.3.15). Catalysed by glycolate dehydrogenase FAD-binding subunit: glcE (ACO228_18965).
* Glycine => L-Serine. 5,10-Methylenetetrahydrofolate + Glycine + H2O <=> Tetrahydrofolate + L-Serine (R00945, EC 2.1.2.1). Catalysed by glycine hydroxymethyltransferase: glyA (ACO228_08700).
* Glycine => Ammonia. Glycine + Tetrahydrofolate + NAD+ <=> 5,10-Methylenetetrahydrofolate + Ammonia + CO2 + NADH + H+ (R01221, EC 1.4.1.27). Catalysed by dihydrolipoyl dehydrogenase: lpdA (ACO228_00155), lpdA (ACO228_09350); glycine cleavage system T protein (aminomethyltransferase): gcvT (ACO228_02705); glycine cleavage system H protein: gcvH (ACO228_02700).
* Glycolate => Glyoxylate. Glycolate + Acceptor <=> Glyoxylate + Reduced acceptor (R00476, EC 1.1.99.14). Catalysed by glycolate dehydrogenase FAD-binding subunit: glcE.
* D-Glycerate <=> 2-Hydroxy-3-oxopropanoate. D-Glycerate + NAD+ <=> 2-Hydroxy-3-oxopropanoate + NADH + H+ (R01745, EC 1.1.1.60). Catalysed by 2-hydroxy-3-oxopropionate reductase: glxR (ACO228_11650).
* D-Glycerate <=> 2-Hydroxy-3-oxopropanoate. D-Glycerate + NADP+ <=> 2-Hydroxy-3-oxopropanoate + NADPH + H+ (R01747, EC 1.1.1.60). Catalysed by 2-hydroxy-3-oxopropionate reductase: glxR.
* 4-Hydroxy-2-oxoglutarate <=> Pyruvate + Glyoxylate (R00470, EC 4.1.3.42). Catalysed by 2-dehydro-3-deoxyphosphogluconate aldolase / (4S)-4-hydroxy-2-oxoglutarate aldolase: eda (ACO228_08615).
* N-Formylderivatives => Formate. N-Formyl-L-glutamate + H2O <=> Formate + L-Glutamate (R00525, EC 3.5.1.68). Catalysed by N-formylglutamate deformylase: hutG (ACO228_24430).
* N-Formylderivatives => Formate. 10-Formyltetrahydrofolate + H2O <=> Formate + Tetrahydrofolate (R00944, EC 3.5.1.10). Catalysed by formyltetrahydrofolate deformylase: purU (ACO228_12985).

Modules complete in this genome
* Glyoxylate cycle (M00012)
